One subsystem of cl2-3c_transposed_filled_constrained (YahyaFarooqi/AntiGEM), a genome-scale metabolic model of Bacillus subtilis subsp. subtilis str. 168: 27 reactions and 21 genes.
The model file names no subsystems; reactions are grouped by the subsystem or pathway that their identifiers have in BiGG, VMH, KEGG or MetaCyc, so a group may be only a fragment of its pathway.

1. 3 hydroxyacyl CoA dehydrogenase  acetoacetyl CoA, EC 1.1.1.35
   Acetoacetyl-CoA + H+ + Nicotinamide adenine dinucleotide - reduced -> S 3 Hydroxybutyryl CoA + Nicotinamide adenine dinucleotide  (cytosol)
   Genes: fadN or mmgB
   Rhea 30801, 30802; KEGG R01975; MetaNetX MNXR100541

2. 3 hydroxyacyl CoA dehydratase  3 hydroxybutanoyl CoA, EC 4.2.1.150, 4.2.1.17, 4.2.1.55
   S 3 Hydroxybutyryl CoA -> Crotonoyl-CoA + H2O  (cytosol)
   Genes: ldeF or fadB
   Rhea 26559, 26558; KEGG R03026; MetaNetX MNXR97883

3. 3 hydroxyacyl CoA dehydratase  3 hydroxydodecanoyl CoA, EC 4.2.1.17, 4.2.1.74
   (S)-3-Hydroxydodecanoyl-CoA -> H2O + Trans Dodec 2 enoyl CoA  (cytosol)
   Genes: fadB or ldeF
   Rhea 31078, 31075; KEGG R04170; MetaNetX MNXR97890

4. Acyl CoA dehydrogenase  dodecanoyl CoA
   H+ + Nicotinamide adenine dinucleotide - reduced + Trans Dodec 2 enoyl CoA -> Dodecanoyl CoA n C120CoA + Nicotinamide adenine dinucleotide  (cytosol)
   Genes: mmgC or acdA
   MetaNetX MNXR95314

5. Acetyl CoA C acyltransferase  dodecanoyl CoA
   Acetyl-CoA + Dodecanoyl CoA n C120CoA -> 3-Oxotetradecanoyl-CoA + Coenzyme A  (cytosol)
   Genes: fadA
   MetaNetX MNXR95202

6. Fatty acid  CoA ligase  Iso C140
   ATP + Coenzyme A + Fatty acid (Iso-C14:0) -> AMP + Iso C140 CoA + Diphosphate  (cytosol)
   Genes: ldeI or yhfT or lcfA or lcfB
   MetaNetX MNXR99146

7. 1 acylglycerol 3 phosphate O acyltransferase
   0.01 1 Acyl sn glycerol 3 phsophate + 0.07 Iso C170 CoA + 0.17 Anteiso C170 CoA + 0.01 Iso C140 CoA + 0.2 Iso C150 CoA + 0.34 Anteiso C150 CoA + 0.05 Iso C160 CoA + 0.1 Palmitoyl-CoA (n-C16:0CoA) + 0.03 Stearyl CoA n C180CoA + 0.03 Tetradecanoyl-CoA (n-C14:0CoA) -> 0.01 1 2 diacyl sn glycerol 3 phosphate + Coenzyme A  (cytosol)
   Genes: plsC
   MetaNetX MNXR142623

8. Phosphatidic acid phosphatase
   0.01 1 2 diacyl sn glycerol 3 phosphate + H2O -> 0.01 1 2 diacylglycerol + Phosphate  (cytosol)
   MetaNetX MNXR143266

9. UDP glucosyltransferase  monoglucosyl
   0.01 1 2 diacylglycerol + UDPglucose -> H+ + 0.01 Monoglucosyl 1 2 diacylglycerol + UDP  (cytosol)
   Genes: ugtP
   MetaNetX MNXR143437

10. UDP glucosyltransferase  triglucosyl
   0.01 1 2 diacylglycerol + 3 UDPglucose -> 3 H+ + 0.01 Triglucosyl 1 2 diacylglycerol + 3 UDP  (cytosol)
   Genes: ugtP
   MetaNetX MNXR143438

11. UDP glucosyltransferase  diglucosyl
   0.01 1 2 diacylglycerol + 2 UDPglucose -> 0.01 Diglucosyl 1 2 diacylglycerol + 2 H+ + 2 UDP  (cytosol)
   Genes: ugtP
   MetaNetX MNXR143439

12. Phosphatidate cytidylyltransferase
   0.01 1 2 diacyl sn glycerol 3 phosphate + CTP + H+ -> 0.01 CDPdiacylglycerol B subtilis + Diphosphate  (cytosol)
   Genes: cdsA
   MetaNetX MNXR143280

13. CDPdiacylglycerolsn glycerol 3 phosphate 3 phosphatidyltransferase
   0.01 CDPdiacylglycerol B subtilis + Glycerol 3-phosphate -> CMP + H+ + 0.01 Phosphatidylglycerophosphate B subtilis  (cytosol)
   Genes: pgsA
   MetaNetX MNXR142707

14. Phosphatidylglycerophosphate phosphohydrolase
   H2O + 0.01 Phosphatidylglycerophosphate B subtilis -> 0.01 Phosphatidylglycerol B subtils + Phosphate  (cytosol)
   MetaNetX MNXR143275

15. Cardiolipin synthase
   0.02 Phosphatidylglycerol B subtils -> 0.01 Cardiolipin B subtilis + Glycerol  (cytosol)
   Genes: clsB or clsC or clsA
   MetaNetX MNXR142710

16. Lysylphosphatidylglycerol synthesis
   ATP + L-Lysine + 0.01 Phosphatidylglycerol B subtils -> AMP + H+ + 0.01 Lysylphophatidylglycerol + Diphosphate  (cytosol)
   Genes: BG12900
   MetaNetX MNXR143203

17. CDPdiacylglycerol serine O phosphatidyltransferase
   0.01 CDPdiacylglycerol B subtilis + L-Serine -> CMP + H+ + 0.01 Phosphatidylserine B subtilis  (cytosol)
   Genes: pssA
   MetaNetX MNXR142709

18. Phosphatidylserine decarboxylase
   0.01 Phosphatidylserine B subtilis -> CO2 + 0.01 Phosphatidylethanolamine B subtilis  (cytosol)
   Genes: psd
   MetaNetX MNXR143322

19. Glycerol 3 phosphate O acyltransferase
   0.07 Iso C170 CoA + 0.17 Anteiso C170 CoA + 0.01 Iso C140 CoA + 0.2 Iso C150 CoA + 0.34 Anteiso C150 CoA + 0.05 Iso C160 CoA + Glycerol 3-phosphate + 0.1 Palmitoyl-CoA (n-C16:0CoA) + 0.03 Stearyl CoA n C180CoA + 0.03 Tetradecanoyl-CoA (n-C14:0CoA) -> 0.01 1 Acyl sn glycerol 3 phsophate + Coenzyme A  (cytosol)
   MetaNetX MNXR143119

20. Fatty acid  CoA ligase  Iso C150
   ATP + Coenzyme A + Fatty acid (Iso-C15:0) -> AMP + Iso C150 CoA + Diphosphate  (cytosol)
   Genes: yhfT or ldeI or lcfA or lcfB
   MetaNetX MNXR99151

21. Acyl CoA dehydrogenase  decanoyl CoA, EC 1.3.99.3
   Trans-Dec-2-enoyl-CoA + H+ + Nicotinamide adenine dinucleotide - reduced -> Decanoyl CoA + Nicotinamide adenine dinucleotide  (cytosol)
   Genes: acdA or mmgC
   MetaNetX MNXR95312

22. Acetyl CoA C acyltransferase  decanoyl CoA, EC 2.3.1.16
   Acetyl-CoA + Decanoyl CoA -> 3-Oxododecanoyl-CoA + Coenzyme A  (cytosol)
   Genes: fadA
   Rhea 31186, 31184; KEGG R04742; MetaNetX MNXR95200

23. Acyl-CoA dehydrogenase (hexadecanoyl-CoA)
   H+ + Trans-Hexadec-2-enoyl-CoA + Nicotinamide adenine dinucleotide - reduced -> Nicotinamide adenine dinucleotide + Palmitoyl-CoA (n-C16:0CoA)  (cytosol)
   Genes: mmgC or acdA
   Rhea 46074, 46073; MetaNetX MNXR95316

24. Fatty acid  CoA ligase  Iso C170
   ATP + Coenzyme A + Fatty acid (Iso-C17:0) -> AMP + Iso C170 CoA + Diphosphate  (cytosol)
   Genes: yhfT or ldeI or lcfB or lcfA
   MetaNetX MNXR99160

25. Fatty acid  CoA ligase  anteiso C170
   ATP + Coenzyme A + Fatty acid (Anteiso-C17:0) -> AMP + Anteiso C170 CoA + Diphosphate  (cytosol)
   Genes: lcfA or lcfB or yhfT or ldeI
   MetaNetX MNXR99161

26. Fatty acid  CoA ligase  anteiso C150
   ATP + Coenzyme A + Fatty acid (Anteiso-C15:0) -> AMP + Anteiso C150 CoA + Diphosphate  (cytosol)
   Genes: lcfA or ldeI or yhfT or lcfB
   MetaNetX MNXR99152

27. Fatty acid  CoA ligase  Iso C160
   ATP + Coenzyme A + Fatty acid (iso-C16:0) -> AMP + Iso C160 CoA + Diphosphate  (cytosol)
   Genes: lcfB or yhfT or ldeI or lcfA
   MetaNetX MNXR99154

Genes: fadA, plsC, pgsA, pssA, clsB, clsC, clsA, fadN, mmgB, ldeF, fadB, BG12900, psd, ugtP, ldeI, yhfT, lcfA, lcfB, acdA, mmgC, cdsA

Subsystem: Lipids